Biosynthesis of secondary metabolites - Bremia lactucae (lettuce downy mildew) (part 2 of 2)
KEGG pathway blac01110
Organism: Bremia lactucae (lettuce downy mildew) (Eukaryotes > Protists > Stramenopiles > Oomycetes)
Projected from a reference pathway through KEGG orthologs, so not all of it need apply to this organism.
Only part of this genome's gene assignments is listed here.

Further reactions:
- L-Cystathionine <=> L-Homocysteine. L-Cystathionine + H2O <=> L-Homocysteine + Ammonia + Pyruvate (R01286, EC 4.4.1.13). Catalysed by kynurenine---oxoglutarate transaminase / cysteine-S-conjugate beta-lyase / glutamine---phenylpyruvate transaminase: CCR75_005637 (94349386).
- 2-Oxo-5-methylthiopentanoic acid <=> Homomethionine. 2-Oxo-5-methylthiopentanoic acid + L-Amino acid <=> Homomethionine + 2-Oxo acid (R08622, EC 2.6.1.-). Catalysed by branched-chain amino acid aminotransferase: CCR75_008077.
- 2-Phospho-D-glycerate <=> Phosphoenolpyruvate. 2-Phospho-D-glycerate <=> Phosphoenolpyruvate + H2O (R00658, EC 4.2.1.11). Catalysed by enolase 1/2/3: CCR75_003644 (94347409), CCR75_006826 (94350564).
- 2-Phospho-D-glycerate <=> 3-Phospho-D-glycerate (R01518, EC 5.4.2.11). Catalysed by 2,3-bisphosphoglycerate-dependent phosphoglycerate mutase: CCR75_005069 (94348824), CCR75_005952 (94349697).
- L-Proline <=> (S)-1-Pyrroline-5-carboxylate. L-Proline + Quinone <=> (S)-1-Pyrroline-5-carboxylate + Hydroquinone (R01253, EC 1.5.5.2). Catalysed by proline dehydrogenase: CCR75_006351 (94350092).
- Links D-Glyceraldehyde and D-Glycerate. D-Glyceraldehyde + NAD+ + H2O <=> D-Glycerate + NADH + H+ (R01752, EC 1.2.1.3). Catalysed by aldehyde dehydrogenase family 7 member A1: CCR75_002397, CCR75_006647.
- Phosphatidylethanolamine <=> Phosphatidate. Phosphatidylethanolamine + H2O <=> Ethanolamine + Phosphatidate (R02051, EC 3.1.4.4). Catalysed by phospholipase D1/2: CCR75_000449 (94344227); phospholipase D3/4: CCR75_005044 (94348800).
- Phosphatidylcholine <=> Phosphatidate. Phosphatidylcholine + H2O <=> Phosphatidate + Choline (R01310, EC 3.1.4.4). Catalysed by phospholipase D1/2: CCR75_000449; phospholipase D3/4: CCR75_005044.
- Links 1,2-Diacyl-sn-glycerol and Triacylglycerol. Phospholipid + 1,2-Diacyl-sn-glycerol <=> Lysophospholipid + Triacylglycerol (R05333, EC 2.3.1.158). Catalysed by phospholipid:diacylglycerol acyltransferase: CCR75_007518 (94351248), CCR75_007525 (94351255), CCR75_007529 (94351259).
- Phosphatidylethanolamine <=> 1,2-Diacyl-sn-glycerol. CDP-ethanolamine + 1,2-Diacyl-sn-glycerol <=> CMP + Phosphatidylethanolamine (R02057, EC 2.7.8.1). Catalysed by ethanolaminephosphotransferase: CCR75_001427 (94345201).
- Phosphatidylserine <=> Phosphatidylethanolamine. Phosphatidylethanolamine + L-Serine <=> Phosphatidylserine + Ethanolamine (R07376, EC 2.7.8.29). Catalysed by phosphatidylserine synthase 2: CCR75_003812 (94347576).
- ADP <=> ATP. ATP + NDP <=> ADP + Nucleoside triphosphate (R00331, EC 2.7.4.6). Catalysed by nucleoside-diphosphate kinase: CCR75_002222 (94345991), CCR75_005868 (94349613).
- L-Ornithine <=> L-Glutamate 5-semialdehyde. L-Ornithine + 2-Oxoglutarate <=> L-Glutamate 5-semialdehyde + L-Glutamate (R00667, EC 2.6.1.13). Catalysed by ornithine--oxo-acid transaminase: CCR75_005442 (94349194).
- L-Glutamate 5-semialdehyde <=> L-Glutamyl 5-phosphate. L-Glutamate 5-semialdehyde + Orthophosphate + NADP+ <=> L-Glutamyl 5-phosphate + NADPH + H+ (R03313, EC 1.2.1.41). Catalysed by delta-1-pyrroline-5-carboxylate synthetase: CCR75_002287, CCR75_007392.
- S-Adenosylmethioninamine + Putrescine <=> Spermidine. S-Adenosylmethioninamine + Putrescine <=> 5'-Methylthioadenosine + Spermidine (R01920, EC 2.5.1.16). Catalysed by spermidine synthase: CCR75_007869 (94351596).
- sn-Glycerol 3-phosphate <=> Glycerone phosphate. sn-Glycerol 3-phosphate + NAD+ <=> Glycerone phosphate + NADH + H+ (R00842, EC 1.1.1.8). Catalysed by glycerol-3-phosphate dehydrogenase (NAD+): CCR75_008566 (94352289).
- sn-Glycerol 3-phosphate <=> Glycerone phosphate. sn-Glycerol 3-phosphate + FAD <=> Glycerone phosphate + FADH2 (R00848, EC 1.1.5.3). Catalysed by glycerol-3-phosphate dehydrogenase: CCR75_000582 (94344360).
- sn-Glycerol 3-phosphate <=> 1-Acyl-sn-glycerol 3-phosphate. sn-Glycerol 3-phosphate + Acyl-CoA <=> 1-Acyl-sn-glycerol 3-phosphate + CoA (R00851, EC 2.3.1.15). Catalysed by glycerol-3-phosphate O-acyltransferase / dihydroxyacetone phosphate acyltransferase: CCR75_002664 (94346432), CCR75_006641 (94350380).
- D-Ribulose 5-phosphate <=> D-Xylulose 5-phosphate (R01529, EC 5.1.3.1). Catalysed by ribulose-phosphate 3-epimerase: CCR75_003086 (94346854).
- 4-Hydroxy-3-polyprenylbenzoate <=> 3,4-Dihydroxy-5-polyprenylbenzoate. 4-Hydroxy-3-polyprenylbenzoate + 2 Reduced [2Fe-2S] ferredoxin + Oxygen + 2 H+ <=> 3,4-Dihydroxy-5-polyprenylbenzoate + 2 Oxidized [2Fe-2S] ferredoxin + H2O (R08770, EC 1.14.15.45). Catalysed by 4-hydroxy-3-polyprenylbenzoate 5-hydroxylase / 2-methoxy-6-polyprenylphenol 4-hydroxylase: CCR75_002958 (94346726).
- 2-Polyprenyl-6-methoxyphenol <=> 2-Polyprenyl-6-methoxy-1,4-benzoquinone. 2-Polyprenyl-6-methoxyphenol + Oxygen <=> 2-Polyprenyl-6-methoxy-1,4-benzoquinone + H2O (R08773, EC 1.14.13.-). Catalysed by 4-hydroxy-3-polyprenylbenzoate 5-hydroxylase / 2-methoxy-6-polyprenylphenol 4-hydroxylase: CCR75_002958.
- 2-Polyprenyl-6-methoxy-1,4-benzoquinone <=> 2-Polyprenyl-3-methyl-6-methoxy-1,4-benzoquinone. 2-Polyprenyl-6-methoxy-1,4-benzoquinone + S-Adenosyl-L-methionine <=> 2-Polyprenyl-3-methyl-6-methoxy-1,4-benzoquinone + S-Adenosyl-L-homocysteine (R08774). Catalysed by 2-methoxy-6-polyprenyl-1,4-benzoquinol methylase: CCR75_006909.
- D-Fructose 6-phosphate <=> D-Fructose 1,6-bisphosphate. ATP + D-Fructose 6-phosphate <=> ADP + D-Fructose 1,6-bisphosphate (R00756, EC 2.7.1.11). Catalysed by 6-phosphofructokinase 1: CCR75_006053 (94349796).
- D-Glyceraldehyde 3-phosphate <=> 3-Phospho-D-glyceroyl phosphate. D-Glyceraldehyde 3-phosphate + Orthophosphate + NAD+ <=> 3-Phospho-D-glyceroyl phosphate + NADH + H+ (R01061, EC 1.2.1.12). Catalysed by glyceraldehyde 3-phosphate dehydrogenase (phosphorylating): CCR75_006734 (94350473), CCR75_007206 (94350940).
- D-Glyceraldehyde 3-phosphate + D-Fructose 6-phosphate <=> D-Erythrose 4-phosphate + D-Xylulose 5-phosphate. D-Fructose 6-phosphate + D-Glyceraldehyde 3-phosphate <=> D-Erythrose 4-phosphate + D-Xylulose 5-phosphate (R01067, EC 2.2.1.1). Catalysed by transketolase: CCR75_001176 (94344952).
- D-Glyceraldehyde 3-phosphate + Sedoheptulose 7-phosphate <=> D-Xylulose 5-phosphate + D-Ribose 5-phosphate. Sedoheptulose 7-phosphate + D-Glyceraldehyde 3-phosphate <=> D-Ribose 5-phosphate + D-Xylulose 5-phosphate (R01641, EC 2.2.1.1). Catalysed by transketolase: CCR75_001176.
- D-Ribose 5-phosphate <=> 5-Phospho-alpha-D-ribose 1-diphosphate. ATP + D-Ribose 5-phosphate <=> AMP + 5-Phospho-alpha-D-ribose 1-diphosphate (R01049, EC 2.7.6.1). Catalysed by ribose-phosphate pyrophosphokinase: CCR75_002890 (94346658).
- D-Ribose 5-phosphate <=> D-Ribulose 5-phosphate (R01056, EC 5.3.1.6). Catalysed by ribose 5-phosphate isomerase A: CCR75_003094 (94346862).
- D-Glyceraldehyde 3-phosphate + Sedoheptulose 7-phosphate <=> D-Erythrose 4-phosphate + D-Fructose 6-phosphate. Sedoheptulose 7-phosphate + D-Glyceraldehyde 3-phosphate <=> D-Erythrose 4-phosphate + D-Fructose 6-phosphate (R08575, EC 2.2.1.2). Catalysed by transaldolase: CCR75_001222 (94344997).
- D-Fructose 6-phosphate <=> D-Fructose 1,6-bisphosphate. D-Fructose 1,6-bisphosphate + H2O <=> D-Fructose 6-phosphate + Orthophosphate (R00762, EC 3.1.3.11). Catalysed by fructose-1,6-bisphosphatase I: CCR75_009552 (94353262).
- 2-Oxoadipate <=> Glutaryl-CoA. 2-Oxoadipate + CoA + NAD+ <=> Glutaryl-CoA + CO2 + NADH + H+ (R01933, EC 1.2.1.-). Catalysed by dihydrolipoyl dehydrogenase: CCR75_000035.
- Glutaryl-CoA <=> Crotonoyl-CoA. Glutaryl-CoA + Electron-transferring flavoprotein <=> Crotonoyl-CoA + Reduced electron-transferring flavoprotein + CO2 (R02488, EC 1.3.8.6). Catalysed by glutaryl-CoA dehydrogenase: CCR75_005683 (94349431).
- L-2-Aminoadipate 6-semialdehyde <=> N6-(L-1,3-Dicarboxypropyl)-L-lysine. N6-(L-1,3-Dicarboxypropyl)-L-lysine + NAD+ + H2O <=> L-Glutamate + L-2-Aminoadipate 6-semialdehyde + NADH + H+ (R02313, EC 1.5.1.9). Catalysed by alpha-aminoadipic semialdehyde synthase: CCR75_000644 (94344421).
- N6-(L-1,3-Dicarboxypropyl)-L-lysine <=> L-Lysine. N6-(L-1,3-Dicarboxypropyl)-L-lysine + NADP+ + H2O <=> L-Lysine + 2-Oxoglutarate + NADPH + H+ (R00716, EC 1.5.1.8). Catalysed by alpha-aminoadipic semialdehyde synthase: CCR75_000644.
- L-2-Aminoadipate <=> L-2-Aminoadipate 6-semialdehyde. L-2-Aminoadipate 6-semialdehyde + NAD+ + H2O <=> L-2-Aminoadipate + NADH + H+ (R03102, EC 1.2.1.31). Catalysed by aldehyde dehydrogenase family 7 member A1: CCR75_002397, CCR75_006647.
- L-2-Aminoadipate <=> L-2-Aminoadipate 6-semialdehyde. L-2-Aminoadipate 6-semialdehyde + NADP+ + H2O <=> L-2-Aminoadipate + NADPH + H+ (R03103, EC 1.2.1.31). Catalysed by aldehyde dehydrogenase family 7 member A1: CCR75_002397, CCR75_006647.
- S-Adenosyl-L-methionine <=> S-Adenosylmethioninamine. S-Adenosyl-L-methionine + H+ <=> S-Adenosylmethioninamine + CO2 (R00178, EC 4.1.1.50). Catalysed by S-adenosylmethionine decarboxylase: CCR75_006960 (94350696).
- L-Arginine <=> Urea + L-Ornithine. L-Arginine + H2O <=> L-Ornithine + Urea (R00551, EC 3.5.3.1). Catalysed by arginase: CCR75_008438 (94352161).
- Propanoyl-CoA <=> (S)-Methylmalonyl-CoA. ATP + Propanoyl-CoA + HCO3- <=> ADP + Orthophosphate + (S)-Methylmalonyl-CoA (R01859, EC 6.4.1.3). Catalysed by propionyl-CoA carboxylase alpha subunit: CCR75_006193 (94349935); propionyl-CoA carboxylase beta subunit: CCR75_001141 (94344917), CCR75_001144 (94344920).
- Isocitrate <=> Oxalosuccinate. Isocitrate + NADP+ <=> Oxalosuccinate + NADPH + H+ (R01899, EC 1.1.1.42). Catalysed by isocitrate dehydrogenase: CCR75_007256 (94350988), CCR75_007258 (94350990), CCR75_008307 (94352032).
- Oxalosuccinate <=> 2-Oxoglutarate. Oxalosuccinate <=> 2-Oxoglutarate + CO2 (R00268, EC 1.1.1.42). Catalysed by isocitrate dehydrogenase: CCR75_007256, CCR75_007258, CCR75_008307.
- (S)-Malate <=> Fumarate. (S)-Malate <=> Fumarate + H2O (R01082, EC 4.2.1.2). Catalysed by fumarate hydratase, class II: CCR75_001008 (94344784).
- alpha-D-Glucose 6-phosphate <=> beta-D-Glucose 6-phosphate (R02739, EC 5.3.1.9). Catalysed by glucose-6-phosphate isomerase: CCR75_003235 (94347003).
- beta-D-Glucose 6-phosphate <=> D-Glucono-1,5-lactone 6-phosphate. beta-D-Glucose 6-phosphate + NADP+ <=> D-Glucono-1,5-lactone 6-phosphate + NADPH + H+ (R02736, EC 1.1.1.363, 1.1.1.49). Catalysed by glucose-6-phosphate 1-dehydrogenase: CCR75_008647 (94352368), CCR75_008648 (94352369).
- 6-Phospho-D-gluconate <=> D-Ribulose 5-phosphate. 6-Phospho-D-gluconate + NADP+ <=> D-Ribulose 5-phosphate + CO2 + NADPH + H+ (R01528, EC 1.1.1.44). Catalysed by 6-phosphogluconate dehydrogenase: CCR75_004492 (94348249).
- 6-Phospho-D-gluconate <=> D-Ribulose 5-phosphate. 6-Phospho-D-gluconate + NAD+ <=> D-Ribulose 5-phosphate + CO2 + NADH + H+ (R10221, EC 1.1.1.343). Catalysed by 6-phosphogluconate dehydrogenase: CCR75_004492.
- beta-D-Glucose 6-phosphate <=> D-Glucono-1,5-lactone 6-phosphate. beta-D-Glucose 6-phosphate + NAD+ <=> D-Glucono-1,5-lactone 6-phosphate + NADH + H+ (R10907, EC 1.1.1.363). Catalysed by glucose-6-phosphate 1-dehydrogenase: CCR75_008647, CCR75_008648.
- alpha-D-Glucose 6-phosphate <=> beta-D-Fructose 6-phosphate (R02740, EC 5.3.1.9). Catalysed by glucose-6-phosphate isomerase: CCR75_003235.
- alpha-D-Glucose 6-phosphate <=> D-Fructose 6-phosphate (R13199, EC 5.3.1.9). Catalysed by glucose-6-phosphate isomerase: CCR75_003235.
- D-Glucose 6-phosphate <=> D-Fructose 6-phosphate (R00771, EC 5.3.1.9). Catalysed by glucose-6-phosphate isomerase: CCR75_003235.
- D-Glucose 6-phosphate <=> 1D-myo-Inositol 3-phosphate (R07324, EC 5.5.1.4). Catalysed by myo-inositol-1-phosphate synthase: CCR75_001570 (94345343).
- alpha,alpha-Trehalose <=> D-Glucose. alpha,alpha-Trehalose + H2O <=> 2 D-Glucose (R00010, EC 3.2.1.28). Catalysed by alpha,alpha-trehalase: CCR75_002089 (94345860).
- Succinate <=> Succinyl-CoA. GTP + Succinate + CoA <=> GDP + Orthophosphate + Succinyl-CoA (R00432, EC 6.2.1.4). Catalysed by succinyl-CoA synthetase alpha subunit: CCR75_004509 (94348266); succinyl-CoA synthetase beta subunit: CCR75_006197 (94349939).
- Succinate <=> Succinyl-CoA. ITP + Succinate + CoA <=> IDP + Orthophosphate + Succinyl-CoA (R00727, EC 6.2.1.4). Catalysed by succinyl-CoA synthetase alpha subunit: CCR75_004509; succinyl-CoA synthetase beta subunit: CCR75_006197.
- Succinate <=> Fumarate. Quinone + Succinate <=> Hydroquinone + Fumarate (R02164, EC 1.3.5.1). Catalysed by succinate dehydrogenase (ubiquinone) iron-sulfur subunit: CCR75_002049 (94345820), CCR75_002050 (94345821).
- L-Threonine <=> 2-Oxobutanoate. L-Threonine <=> 2-Oxobutanoate + Ammonia (R00996, EC 4.3.1.19). Catalysed by threonine dehydratase: CCR75_000023.
- Aminofructose 6-phosphate <=> Iminoerythrose 4-phosphate. Aminofructose 6-phosphate + D-Ribose 5-phosphate <=> Iminoerythrose 4-phosphate + Sedoheptulose 7-phosphate (R06590, EC 2.2.1.1). Catalysed by transketolase: CCR75_001176.
- AMP <=> ADP. ATP + AMP <=> 2 ADP (R00127, EC 2.7.4.3). Catalysed by adenylate kinase: CCR75_004690 (94348447).
- IMP <=> 1-(5'-Phosphoribosyl)-5-formamido-4-imidazolecarboxamide. IMP + H2O <=> 1-(5'-Phosphoribosyl)-5-formamido-4-imidazolecarboxamide (R01127, EC 3.5.4.10). Catalysed by phosphoribosylaminoimidazolecarboxamide formyltransferase / IMP cyclohydrolase: CCR75_003814 (94347578).
- IMP <=> Xanthosine 5'-phosphate. IMP + NAD+ + H2O <=> Xanthosine 5'-phosphate + NADH + H+ (R01130, EC 1.1.1.205). Catalysed by IMP dehydrogenase: CCR75_004721 (94348478).
- Xanthosine 5'-phosphate <=> Xanthine. Xanthosine 5'-phosphate + Diphosphate <=> Xanthine + 5-Phospho-alpha-D-ribose 1-diphosphate (R02142, EC 2.4.2.8). Catalysed by hypoxanthine phosphoribosyltransferase: CCR75_008726 (94352447).
- L-Asparagine <=> L-Aspartate. L-Asparagine + H2O <=> L-Aspartate + Ammonia (R00485, EC 3.5.1.1). Catalysed by L-asparaginase: CCR75_002689 (94346457).
- N-Acetylornithine <=> L-Ornithine. N-Acetylornithine + H2O <=> Acetate + L-Ornithine (R00669, EC 3.5.1.16). Catalysed by acetylornithine deacetylase: CCR75_007270 (94351002).
- Ethanol <=> Acetaldehyde. Ethanol + NADP+ <=> Acetaldehyde + NADPH + H+ (R00746, EC 1.1.1.2). Catalysed by alcohol dehydrogenase (NADP+): CCR75_005765 (94349511), CCR75_009297 (94353009).
- Ethanol <=> Acetaldehyde. Ethanol + NAD+ <=> Acetaldehyde + NADH + H+ (R00754, EC 1.1.1.1). Catalysed by S-(hydroxymethyl)glutathione dehydrogenase / alcohol dehydrogenase: CCR75_003613 (94347378).
- L-Leucine <=> 4-Methyl-2-oxopentanoate. L-Leucine + 2-Oxoglutarate <=> 4-Methyl-2-oxopentanoate + L-Glutamate (R01090, EC 2.6.1.42). Catalysed by branched-chain amino acid aminotransferase: CCR75_008077.
- Butanoyl-CoA <=> Crotonoyl-CoA. Butanoyl-CoA + FAD <=> FADH2 + Crotonoyl-CoA (R01175, EC 1.3.3.6, 1.3.8.1). Catalysed by acyl-CoA oxidase: CCR75_004642; butyryl-CoA dehydrogenase: CCR75_004676 (94348433); short-chain 2-methylacyl-CoA dehydrogenase: CCR75_000585 (94344363), CCR75_004066 (94347827).
- (S)-3-Hydroxybutanoyl-CoA <=> Acetoacetyl-CoA. (S)-3-Hydroxybutanoyl-CoA + NAD+ <=> Acetoacetyl-CoA + NADH + H+ (R01975, EC 1.1.1.35). Catalysed by 3-hydroxyacyl-CoA dehydrogenase: CCR75_004945 (94348702).
- N-Acetylornithine <=> N-Acetyl-L-glutamate 5-semialdehyde. N-Acetylornithine + 2-Oxoglutarate <=> N-Acetyl-L-glutamate 5-semialdehyde + L-Glutamate (R02283, EC 2.6.1.11). Catalysed by acetylornithine aminotransferase: CCR75_001721 (94345493).
- Prunasin <=> Mandelonitrile. Prunasin + H2O <=> Mandelonitrile + D-Glucose (R02558, EC 3.2.1.21). Catalysed by beta-glucosidase: CCR75_007187.
- Prunasin <=> Amygdalin. Prunasin + D-Glucose <=> Amygdalin + H2O (R02985, EC 3.2.1.21). Catalysed by beta-glucosidase: CCR75_007187.
- (S)-3-Hydroxybutanoyl-CoA <=> Crotonoyl-CoA. (S)-3-Hydroxybutanoyl-CoA <=> Crotonoyl-CoA + H2O (R03026, EC 4.2.1.17). Catalysed by enoyl-CoA hydratase / long-chain 3-hydroxyacyl-CoA dehydrogenase: CCR75_000985 (94344761).
- (S)-2-Methylbutanoyl-CoA <=> 2-Methylbut-2-enoyl-CoA. (S)-2-Methylbutanoyl-CoA + Acceptor <=> 2-Methylbut-2-enoyl-CoA + Reduced acceptor (R03172, EC 1.3.8.1, 1.3.8.5). Catalysed by butyryl-CoA dehydrogenase: CCR75_004676; short-chain 2-methylacyl-CoA dehydrogenase: CCR75_000585, CCR75_004066.
- 5'-Phosphoribosyl-N-formylglycinamide <=> 2-(Formamido)-N1-(5'-phosphoribosyl)acetamidine. ATP + 5'-Phosphoribosyl-N-formylglycinamide + L-Glutamine + H2O <=> ADP + Orthophosphate + 2-(Formamido)-N1-(5'-phosphoribosyl)acetamidine + L-Glutamate (R04463, EC 6.3.5.3). Catalysed by phosphoribosylformylglycinamidine synthase: CCR75_004369 (94348126).
- 1-(5-Phospho-D-ribosyl)-5-amino-4-imidazolecarboxylate <=> Aminoimidazole ribotide. 1-(5-Phospho-D-ribosyl)-5-amino-4-imidazolecarboxylate <=> Aminoimidazole ribotide + CO2 (R04209, EC 4.1.1.21). Catalysed by phosphoribosylaminoimidazole carboxylase: CCR75_001615 (94345388).
- 1-(5'-Phosphoribosyl)-5-amino-4-(N-succinocarboxamide)-imidazole <=> 1-(5'-Phosphoribosyl)-5-amino-4-imidazolecarboxamide. 1-(5'-Phosphoribosyl)-5-amino-4-(N-succinocarboxamide)-imidazole <=> Fumarate + 1-(5'-Phosphoribosyl)-5-amino-4-imidazolecarboxamide (R04559, EC 4.3.2.2). Catalysed by adenylosuccinate lyase: CCR75_007758 (94351487).
- 1-(5'-Phosphoribosyl)-5-amino-4-imidazolecarboxamide <=> 1-(5'-Phosphoribosyl)-5-formamido-4-imidazolecarboxamide. 10-Formyltetrahydrofolate + 1-(5'-Phosphoribosyl)-5-amino-4-imidazolecarboxamide <=> Tetrahydrofolate + 1-(5'-Phosphoribosyl)-5-formamido-4-imidazolecarboxamide (R04560, EC 2.1.2.3). Catalysed by phosphoribosylaminoimidazolecarboxamide formyltransferase / IMP cyclohydrolase: CCR75_003814.
- (2S,3S)-3-Hydroxy-2-methylbutanoyl-CoA <=> 2-Methylacetoacetyl-CoA. (2S,3S)-3-Hydroxy-2-methylbutanoyl-CoA + NAD+ <=> 2-Methylacetoacetyl-CoA + NADH + H+ (R04203, EC 1.1.1.178, 1.1.1.35). Catalysed by 3-hydroxyacyl-CoA dehydrogenase: CCR75_004945; 3-hydroxyacyl-CoA dehydrogenase / 3-hydroxy-2-methylbutyryl-CoA dehydrogenase: CCR75_005002 (94348758).
- (2S,3S)-3-Hydroxy-2-methylbutanoyl-CoA <=> 2-Methylbut-2-enoyl-CoA. (2S,3S)-3-Hydroxy-2-methylbutanoyl-CoA <=> 2-Methylbut-2-enoyl-CoA + H2O (R04204, EC 4.2.1.17). Catalysed by enoyl-CoA hydratase / long-chain 3-hydroxyacyl-CoA dehydrogenase: CCR75_000985.
- Very-long-chain (3R)-3-hydroxyacyl-CoA <=> Very-long-chain 3-oxoacyl-CoA. Very-long-chain (3R)-3-hydroxyacyl-CoA + NADP+ <=> Very-long-chain 3-oxoacyl-CoA + NADPH + H+ (R10826, EC 1.1.1.330). Catalysed by 17beta-estradiol 17-dehydrogenase / very-long-chain 3-oxoacyl-CoA reductase: CCR75_006923 (94350659).
- Very-long-chain (3R)-3-hydroxyacyl-CoA <=> Very-long-chain trans-2,3-dehydroacyl-CoA. Very-long-chain (3R)-3-hydroxyacyl-CoA <=> Very-long-chain trans-2,3-dehydroacyl-CoA + H2O (R10827, EC 4.2.1.134). Catalysed by very-long-chain (3R)-3-hydroxyacyl-CoA dehydratase: CCR75_004691 (94348448).
- Very-long-chain trans-2,3-dehydroacyl-CoA <=> Very-long-chain acyl-CoA. Very-long-chain acyl-CoA + NADP+ <=> Very-long-chain trans-2,3-dehydroacyl-CoA + NADPH + H+ (R10828, EC 1.3.1.93). Catalysed by very-long-chain enoyl-CoA reductase: CCR75_007330 (94351062).
- UDP-glucose <=> D-Glucose 1-phosphate. UTP + D-Glucose 1-phosphate <=> Diphosphate + UDP-glucose (R00289, EC 2.7.7.9). Catalysed by UTP--glucose-1-phosphate uridylyltransferase: CCR75_005974 (94349719).
- D-Fructose <=> D-Fructose 6-phosphate. ATP + D-Fructose <=> ADP + D-Fructose 6-phosphate (R00760, EC 2.7.1.4). Catalysed by fructokinase: CCR75_001849 (94345621).
- UDP-glucose <=> alpha,alpha'-Trehalose 6-phosphate. UDP-glucose + alpha-D-Glucose 6-phosphate <=> UDP + alpha,alpha'-Trehalose 6-phosphate (R02737, EC 2.4.1.15). Catalysed by trehalose 6-phosphate synthase/phosphatase: CCR75_001825 (94345597), CCR75_006666 (94350405), CCR75_009457 (94353167), CCR75_009462 (94353172).
- alpha,alpha'-Trehalose 6-phosphate <=> alpha,alpha-Trehalose. alpha,alpha'-Trehalose 6-phosphate + H2O <=> alpha,alpha-Trehalose + Orthophosphate (R02778, EC 3.1.3.12). Catalysed by trehalose 6-phosphate synthase/phosphatase: CCR75_001825, CCR75_006666, CCR75_009457, CCR75_009462.
- (S)-3-Methyl-2-oxopentanoic acid + Enzyme N6-(lipoyl)lysine <=> [Dihydrolipoyllysine-residue (2-methylpropanoyl)transferase] S-(2-methylbutanoyl)dihydrolipoyllysine + CO2 (R04225, EC 1.2.4.4). Catalysed by 2-oxoisovalerate dehydrogenase E1 component subunit alpha: CCR75_004946 (94348703); 2-oxoisovalerate dehydrogenase E1 component subunit beta: CCR75_005122 (94348876).
- Enzyme N6-(dihydrolipoyl)lysine + NAD+ <=> Enzyme N6-(lipoyl)lysine + NADH + H+ (R07618, EC 1.8.1.4). Catalysed by dihydrolipoyl dehydrogenase: CCR75_000035.

Modules complete in this genome:
- Shikimate pathway, phosphoenolpyruvate + erythrose-4P => chorismate (M00022)
- Glyoxylate cycle (M00012)
